One subsystem of Integrated_model_2008_MOPS_glycerol_lb1000_GPR_C0063_bio037 (medeirosfilho1/Integration-paeruginosa), a genome-scale metabolic model of Pseudomonas aeruginosa PAO1: 9 reactions.
The model file names no subsystems; reactions are grouped by the subsystem or pathway that their identifiers have in BiGG, VMH, KEGG or MetaCyc, so a group may be only a fragment of its pathway.

1. O acetylhomoserine  thiol  lyase, EC 2.5.1.49
   O Acetyl L homoserine C6H11NO4 + Methanethiol CH4S -> Acetate + H+ + L-Methionine  (cytosol)

2. Methionine adenosyltransferase, EC 2.5.1.6
   ATP C10H12N5O13P3 + H2O + L-Methionine -> S-Adenosyl-L-methionine + Phosphate + Diphosphate  (cytosol)

3. 1 2 dihydroxy 3 keto 5 methylthiopentene dioxygenase  2 keto 4 methylthiobutyrate
   1 2 dihydroxy 3 keto 5 methylthiopentene C6H8O3S + O2 -> 2-keto-4-methylthiobutyrate + Formate  (cytosol)

4. Homoserine O-succinyltransferase, EC 2.3.1.46
   L-Homoserine + Succinyl-CoA -> CoA + O-Succinyl-L-homoserine  (cytosol)

5. O-succinylhomoserine lyase (L-cysteine), EC 2.5.1.48
   L-Cysteine + O-Succinyl-L-homoserine -> cysth__L + H+ + Succinate  (cytosol)

6. Cystathionine g lyase, EC 4.4.1.1
   cysth__L + H2O -> 2-Oxobutanoate + L-Cysteine + Ammonium  (cytosol)

7. O succinylhomoserine lyase  H2S, EC 2.5.1.-, 2.5.1.48
   Hydrogen sulfide + O-Succinyl-L-homoserine -> L-Homocysteine + Succinate  (cytosol)

8. Cystathionine beta synthase, EC 4.2.1.22
   L-Homocysteine + L-Serine -> cysth__L + H2O  (cytosol)

9. Methionine synthase, EC 2.1.1.13
   5-Methyltetrahydrofolate + L-Homocysteine -> H+ + L-Methionine + 5,6,7,8-Tetrahydrofolate  (cytosol)

Subsystem: Methionine Metabolism